Porphyrin metabolism - Salmonella enterica subsp. enterica serovar Javiana
KEGG pathway senj00860
Organism: Salmonella enterica subsp. enterica serovar Javiana (Prokaryotes > Bacteria > Enterobacteria > Salmonella)
The steps and any description are KEGG's general ones. This genome's genes are matched to them by orthology.
Class: Metabolism > Metabolism of cofactors and vitamins

Heme biosynthesis, plants and bacteria, glutamate => heme (module M00121, complete in this genome)
Step 1: L-Glutamate => L-Glutamyl-tRNA(Glu). tRNA(Glu) + L-Glutamate + ATP <=> L-Glutamyl-tRNA(Glu) + Diphosphate + AMP (R05578, EC 6.1.1.17). Catalysed by glutamyl-tRNA synthetase: gltX (CFSAN001992_21485).
Step 2: L-Glutamyl-tRNA(Glu) => (S)-4-Amino-5-oxopentanoate. L-Glutamyl-tRNA(Glu) + NADPH + H+ <=> (S)-4-Amino-5-oxopentanoate + tRNA(Glu) + NADP+ (R04109, EC 1.2.1.70). Catalysed by glutamyl-tRNA reductase: hemA (CFSAN001992_02590).
Step 3: (S)-4-Amino-5-oxopentanoate => 5-Aminolevulinate. 5-Aminolevulinate <=> (S)-4-Amino-5-oxopentanoate (R02272, EC 5.4.3.8). Catalysed by glutamate-1-semialdehyde 2,1-aminomutase: CFSAN001992_09980.
Step 4: 5-Aminolevulinate => Porphobilinogen. 2 5-Aminolevulinate <=> Porphobilinogen + 2 H2O (R00036, EC 4.2.1.24). Catalysed by porphobilinogen synthase: CFSAN001992_09335.
Step 5: Porphobilinogen => Hydroxymethylbilane. 4 Porphobilinogen + H2O <=> Hydroxymethylbilane + 4 Ammonia (R00084, EC 2.5.1.61). Catalysed by hydroxymethylbilane synthase: hemC (CFSAN001992_13990).
Step 6: Hydroxymethylbilane => Uroporphyrinogen III. Hydroxymethylbilane <=> Uroporphyrinogen III + H2O (R03165, EC 4.2.1.75). Catalysed by uroporphyrinogen-III synthase: hemD (CFSAN001992_13995).
Step 7: Uroporphyrinogen III => Coproporphyrinogen III. Uroporphyrinogen III <=> Coproporphyrinogen III + 4 CO2 (R03197, EC 4.1.1.37). Catalysed by uroporphyrinogen decarboxylase: hemE (CFSAN001992_12925).
Step 8: Coproporphyrinogen III => Protoporphyrinogen IX. Coproporphyrinogen III + Oxygen <=> Protoporphyrinogen IX + 2 CO2 + 2 H2O (R03220, EC 1.3.3.3). Catalysed by coproporphyrinogen III oxidase: CFSAN001992_21315. Alternatively: Coproporphyrinogen III + 2 S-Adenosyl-L-methionine <=> Protoporphyrinogen IX + 2 CO2 + 2 L-Methionine + 2 5'-Deoxyadenosine (R06895, EC 1.3.98.3). Catalysed by oxygen-independent coproporphyrinogen III oxidase: CFSAN001992_13655, CFSAN001992_13695.
Step 9: Protoporphyrinogen IX => Protoporphyrin. Protoporphyrinogen IX + 3 Quinone <=> Protoporphyrin + 3 Hydroquinone (R09489, EC 1.3.5.3). Catalysed by menaquinone-dependent protoporphyrinogen oxidase: hemG (CFSAN001992_13750).
Step 10: Protoporphyrin => Heme. Protoporphyrin + Fe2+ <=> Heme + 2 H+ (R00310, EC 4.98.1.1). Catalysed by protoporphyrin/coproporphyrin ferrochelatase: hemH (CFSAN001992_08755).

Cobalamin biosynthesis, cobyrinate a,c-diamide => cobalamin (module M00122, complete in this genome)
Step 1: Cob(II)yrinate a,c diamide => Adenosyl cobyrinate a,c diamide. 2 ATP + 2 Cob(II)yrinate a,c diamide + [Reduced NADPH---hemoprotein reductase] <=> 2 Triphosphate + 2 Adenosyl cobyrinate a,c diamide + [Oxidized NADPH---hemoprotein reductase] (R12184, EC 2.5.1.17). Catalysed by cob(I)alamin adenosyltransferase: CFSAN001992_02885.
Step 2: Adenosyl cobyrinate a,c diamide => Adenosyl cobyrinate hexaamide. Adenosyl cobyrinate a,c diamide + 4 L-Glutamine + 4 ATP + 4 H2O <=> Adenosyl cobyrinate hexaamide + 4 L-Glutamate + 4 Orthophosphate + 4 ADP (R05225, EC 6.3.5.10). Catalysed by adenosylcobyric acid synthase: CFSAN001992_01340.
Step 3: Adenosyl cobyrinate hexaamide => Adenosyl cobinamide. ATP + Adenosyl cobyrinate hexaamide + (R)-1-Aminopropan-2-ol <=> ADP + Orthophosphate + Adenosyl cobinamide (R07302, EC 6.3.1.10). Catalysed by adenosylcobinamide-phosphate synthase: CFSAN001992_01265.
Step 4: Adenosyl cobinamide => Adenosyl cobinamide phosphate. Adenosyl cobinamide + ATP <=> Adenosyl cobinamide phosphate + ADP (R05221, EC 2.7.1.156). Catalysed by adenosylcobinamide kinase / adenosylcobinamide-phosphate guanylyltransferase: cobU (CFSAN001992_01345). Alternatively: Adenosyl cobinamide + GTP <=> Adenosyl cobinamide phosphate + GDP (R06558, EC 2.7.1.156). Catalysed by adenosylcobinamide kinase / adenosylcobinamide-phosphate guanylyltransferase: cobU.
* Alternative to steps 3-4: Adenosyl cobyrinate hexaamide => Adenosyl cobinamide phosphate. Adenosyl cobyrinate hexaamide + D-1-Aminopropan-2-ol O-phosphate + ATP <=> Adenosyl cobinamide phosphate + ADP + Orthophosphate (R06529, EC 6.3.1.10). Catalysed by adenosylcobinamide-phosphate synthase: CFSAN001992_01265.
Step 5: Adenosyl cobinamide phosphate => Adenosine-GDP-cobinamide. Adenosyl cobinamide phosphate + GTP <=> Adenosine-GDP-cobinamide + Diphosphate (R05222, EC 2.7.7.62). Catalysed by adenosylcobinamide kinase / adenosylcobinamide-phosphate guanylyltransferase: cobU.
Step 6: New starting compound: Dimethylbenzimidazole => N1-(5-Phospho-alpha-D-ribosyl)-5,6-dimethylbenzimidazole. Nicotinate D-ribonucleotide + Dimethylbenzimidazole <=> Nicotinate + N1-(5-Phospho-alpha-D-ribosyl)-5,6-dimethylbenzimidazole + H+ (R04148, EC 2.4.2.21). Catalysed by nicotinate-nucleotide--dimethylbenzimidazole phosphoribosyltransferase: cobT (CFSAN001992_01355).
Step 7: N1-(5-Phospho-alpha-D-ribosyl)-5,6-dimethylbenzimidazole => alpha-Ribazole. N1-(5-Phospho-alpha-D-ribosyl)-5,6-dimethylbenzimidazole + H2O <=> alpha-Ribazole + Orthophosphate (R04594, EC 3.1.3.73). Catalysed by alpha-ribazole phosphatase: CFSAN001992_08110.
Step 8: Adenosine-GDP-cobinamide + alpha-Ribazole => Cobamide coenzyme. Cobamide coenzyme + GMP <=> Adenosine-GDP-cobinamide + alpha-Ribazole (R05223, EC 2.7.8.26). Catalysed by adenosylcobinamide-GDP ribazoletransferase: cobS (CFSAN001992_01350).

Siroheme biosynthesis, glutamyl-tRNA => siroheme (module M00846, complete in this genome)
Step 1: L-Glutamyl-tRNA(Glu) => (S)-4-Amino-5-oxopentanoate. Reaction R04109 (hemA), as in step 2 of module M00121.
Step 2: (S)-4-Amino-5-oxopentanoate => 5-Aminolevulinate. Reaction R02272 (CFSAN001992_09980), as in step 3 of module M00121.
Step 3: 5-Aminolevulinate => Porphobilinogen. Reaction R00036 (CFSAN001992_09335), as in step 4 of module M00121.
Step 4: Porphobilinogen => Hydroxymethylbilane. Reaction R00084 (hemC), as in step 5 of module M00121.
Step 5: Hydroxymethylbilane => Uroporphyrinogen III. Reaction R03165 (hemD), as in step 6 of module M00121.
Step 6: Uroporphyrinogen III => Precorrin 2. 2 S-Adenosyl-L-methionine + Uroporphyrinogen III <=> 2 S-Adenosyl-L-homocysteine + Precorrin 2 (R03194, EC 2.1.1.107). Catalysed by uroporphyrin-III C-methyltransferase / precorrin-2 dehydrogenase / sirohydrochlorin ferrochelatase: cysG (CFSAN001992_16190); uroporphyrin-III C-methyltransferase: CFSAN001992_14000.
Step 7: Precorrin 2 => Sirohydrochlorin. Precorrin 2 + NAD+ <=> Sirohydrochlorin + NADH + H+ (R03947, EC 1.3.1.76). Catalysed by uroporphyrin-III C-methyltransferase / precorrin-2 dehydrogenase / sirohydrochlorin ferrochelatase: cysG.
Step 8: Sirohydrochlorin => Siroheme. Siroheme + 2 H+ <=> Fe2+ + Sirohydrochlorin (R02864, EC 4.99.1.4). Catalysed by uroporphyrin-III C-methyltransferase / precorrin-2 dehydrogenase / sirohydrochlorin ferrochelatase: cysG.

Cobalamin biosynthesis, anaerobic, uroporphyrinogen III => sirohydrochlorin => cobyrinate a,c-diamide (module M00924, partly present)
Step 1: Uroporphyrinogen III => Precorrin 2. Reaction R03194 (cysG, CFSAN001992_14000), as in step 6 of module M00846.
Step 2: Precorrin 2 => Sirohydrochlorin. Reaction R03947 (cysG), as in step 7 of module M00846.
Step 3: Sirohydrochlorin => Cobalt-sirohydrochlorin. Sirohydrochlorin + Cobalt ion <=> Cobalt-sirohydrochlorin + 2 H+ (R05807, EC 4.99.1.3). Catalysed by sirohydrochlorin cobaltochelatase: CFSAN001992_01310.
Step 4: Cobalt-sirohydrochlorin => Cobalt-factor III. Cobalt-sirohydrochlorin + S-Adenosyl-L-methionine <=> Cobalt-factor III + S-Adenosyl-L-homocysteine (R05808, EC 2.1.1.151). Catalysed by precorrin-2/cobalt-factor-2 C20-methyltransferase: CFSAN001992_01315.
Step 5: Cobalt-factor III => Cobalt-precorrin 4. S-Adenosyl-L-methionine + Cobalt-factor III + Reduced acceptor <=> S-Adenosyl-L-homocysteine + Cobalt-precorrin 4 + Acceptor (R11580, EC 2.1.1.272). Catalysed by precorrin-3B C17-methyltransferase / cobalt-factor III methyltransferase: cbiH (CFSAN001992_01300).
Step 6: Cobalt-precorrin 4 => Cobalt-precorrin 5A. Cobalt-precorrin 4 + S-Adenosyl-L-methionine <=> Cobalt-precorrin 5A + S-Adenosyl-L-homocysteine (R05810, EC 2.1.1.271). Catalysed by precorrin-4/cobalt-precorrin-4 C11-methyltransferase: cbiF (CFSAN001992_01290).
Step 7: Cobalt-precorrin 5A => Cobalt-precorrin 5B. Cobalt-precorrin 5A + H2O <=> Cobalt-precorrin 5B + Acetaldehyde (R07772, EC 3.7.1.12). Catalysed by cobalt-precorrin 5A hydrolase: CFSAN001992_01295.
Step 8: Cobalt-precorrin 5B => Cobalt-precorrin 6. Cobalt-precorrin 5B + S-Adenosyl-L-methionine <=> Cobalt-precorrin 6 + S-Adenosyl-L-homocysteine (R07773, EC 2.1.1.195). Catalysed by cobalt-precorrin-5B (C1)-methyltransferase: cbiD (CFSAN001992_01275).
Step 9: Cobalt-precorrin 6 => Cobalt-dihydro-precorrin 6. Cobalt-precorrin 6 + NADH + H+ <=> Cobalt-dihydro-precorrin 6 + NAD+ (R05812, EC 1.3.1.106). Catalysed by precorrin-6A/cobalt-precorrin-6A reductase: CFSAN001992_01305.
Step 10: Cobalt-dihydro-precorrin 6 => Cobalt-precorrin 7. Cobalt-dihydro-precorrin 6 + S-Adenosyl-L-methionine <=> Cobalt-precorrin 7 + S-Adenosyl-L-homocysteine + CO2 (R07774, EC 2.1.1.196). Catalysed by cobalt-precorrin-6B (C15)-methyltransferase: CFSAN001992_01285.
Step 11: Cobalt-precorrin 7 => Cobalt-precorrin 8. Cobalt-precorrin 7 + S-Adenosyl-L-methionine <=> Cobalt-precorrin 8 + S-Adenosyl-L-homocysteine (R07775, EC 2.1.1.289). Catalysed by cobalt-precorrin-7 (C5)-methyltransferase: CFSAN001992_01280.
Step 12: Cobalt-precorrin 8 <=> Cobyrinate (R05814, EC 5.4.99.60). Catalysed by precorrin-8X/cobalt-precorrin-8 methylmutase: cbiC (CFSAN001992_01270).
Step 13: Cobyrinate => Cob(II)yrinate a,c diamide. Cobyrinate + 2 L-Glutamine + 2 ATP + 2 H2O <=> Cob(II)yrinate a,c diamide + 2 L-Glutamate + 2 ADP + 2 Orthophosphate (R05815, EC 6.3.5.11). Catalysed by cobyrinic acid a,c-diamide synthase: CFSAN001992_01260.

Cobalamin biosynthesis, aerobic, uroporphyrinogen III => precorrin 2 => cobyrinate a,c-diamide (module M00925, partly present)
Step 1: Uroporphyrinogen III => Precorrin 2. Reaction R03194 (cysG, CFSAN001992_14000), as in step 6 of module M00846.
Step 2: Precorrin 2 => Precorrin 3A. S-Adenosyl-L-methionine + Precorrin 2 <=> S-Adenosyl-L-homocysteine + Precorrin 3A + H+ (R03948, EC 2.1.1.130). Catalysed by precorrin-2/cobalt-factor-2 C20-methyltransferase: CFSAN001992_01315.
Step 3: Precorrin 3A => Precorrin 3B. Reaction R05217. No gene is listed for this step.
Step 4: Precorrin 3B => Precorrin 4. S-Adenosyl-L-methionine + Precorrin 3B <=> S-Adenosyl-L-homocysteine + Precorrin 4 (R05180, EC 2.1.1.131). Catalysed by precorrin-3B C17-methyltransferase / cobalt-factor III methyltransferase: cbiH.
Step 5: Precorrin 4 => Precorrin 5. S-Adenosyl-L-methionine + Precorrin 4 <=> S-Adenosyl-L-homocysteine + Precorrin 5 (R05181, EC 2.1.1.133). Catalysed by precorrin-4/cobalt-precorrin-4 C11-methyltransferase: cbiF.
Step 6: Precorrin 5 => Precorrin 6X. Reaction R05219. No gene is listed for this step.
Step 7: Precorrin 6X => Precorrin 6Y. Precorrin 6Y + NADP+ <=> Precorrin 6X + NADPH + H+ (R05150, EC 1.3.1.54). Catalysed by precorrin-6A/cobalt-precorrin-6A reductase: CFSAN001992_01305.
Step 8: Precorrin 6Y => Precorrin 8X. Reaction R05149. No gene is listed for this step.
Step 9: Precorrin 8X <=> Hydrogenobyrinate (R05177, EC 5.4.99.61). Catalysed by precorrin-8X/cobalt-precorrin-8 methylmutase: cbiC.
Step 10: Hydrogenobyrinate => Hydrogenobyrinate a,c diamide. Hydrogenobyrinate + 2 L-Glutamine + 2 ATP + 2 H2O <=> Hydrogenobyrinate a,c diamide + 2 Orthophosphate + 2 L-Glutamate + 2 ADP (R05224, EC 6.3.5.9). Catalysed by cobyrinic acid a,c-diamide synthase: CFSAN001992_01260.
Step 11: Hydrogenobyrinate a,c diamide => Cob(II)yrinate a,c diamide. Reaction R05227. No gene is listed for this step.

Further reactions
* Coproporphyrin III => Fe-coproporphyrin III. Fe-coproporphyrin III + 2 H+ <=> Coproporphyrin III + Fe2+ (R11329, EC 4.99.1.9). Catalysed by protoporphyrin/coproporphyrin ferrochelatase: hemH.
* Cob(I)yrinate a,c diamide => Adenosyl cobyrinate a,c diamide. Cob(I)yrinate a,c diamide + ATP <=> Adenosyl cobyrinate a,c diamide + Triphosphate (R05220, EC 2.5.1.17). Catalysed by cob(I)alamin adenosyltransferase: CFSAN001992_02885.
* Uroporphyrinogen I => Coproporphyrinogen I. Uroporphyrinogen I <=> Coproporphyrinogen I + 4 CO2 (R04972, EC 4.1.1.37). Catalysed by uroporphyrinogen decarboxylase: hemE.
* Fe2+ => Fe3+. Oxygen + 4 Fe2+ + 4 H+ <=> 4 Fe3+ + 2 H2O (R00078, EC 1.16.3.1). Catalysed by bacterioferritin: CFSAN001992_16360.
* Bilirubin beta-diglucuronide => D-Urobilinogen. Bilirubin beta-diglucuronide + 2 H2O + 3 Reduced acceptor <=> D-Urobilinogen + 2 D-Glucuronate + 3 Acceptor (R04979, EC 3.2.1.31). Catalysed by beta-glucuronidase: CFSAN001992_17895.
* Heme => Heme O. Heme + H2O + trans,trans-Farnesyl diphosphate <=> Heme O + Diphosphate (R07411, EC 2.5.1.141). Catalysed by heme o synthase: CFSAN001992_09010.
* Cob(I)alamin => Cobamide coenzyme. ATP + Cob(I)alamin <=> Triphosphate + Cobamide coenzyme (R01492, EC 2.5.1.154, 2.5.1.17). Catalysed by ethanolamine utilization cobalamin adenosyltransferase: CFSAN001992_21245; cob(I)alamin adenosyltransferase: CFSAN001992_02885.
* L-Threonine => L-Threonine O-3-phosphate. L-Threonine + ATP <=> L-Threonine O-3-phosphate + ADP (R06531, EC 2.7.1.177). Catalysed by L-threonine kinase: CFSAN001992_01145.
* L-Threonine O-3-phosphate => D-1-Aminopropan-2-ol O-phosphate. L-Threonine O-3-phosphate <=> D-1-Aminopropan-2-ol O-phosphate + CO2 (R06530, EC 4.1.1.81). Catalysed by threonine-phosphate decarboxylase: CFSAN001992_08105.
* Cobinamide => Adenosyl cobinamide. ATP + Cobinamide <=> Triphosphate + Adenosyl cobinamide (R07268, EC 2.5.1.17). Catalysed by cob(I)alamin adenosyltransferase: CFSAN001992_02885.

Modules complete in this genome
* Heme biosynthesis, plants and bacteria, glutamate => heme (M00121)
* Cobalamin biosynthesis, cobyrinate a,c-diamide => cobalamin (M00122)
* Siroheme biosynthesis, glutamyl-tRNA => siroheme (M00846)
